A KEGG organism pathway
Organism: Entomomonas asaccharolytica (Prokaryotes > Bacteria > other Gammaproteobacteria > Entomomonas) (part 5 of 6)
Projected from a reference pathway through KEGG orthologs, so not all of it need apply to this organism.

Further reactions
* Ammonia <=> L-Glutamine. ATP + L-Glutamate + Ammonia <=> ADP + Orthophosphate + L-Glutamine (R00253, EC 6.3.1.2). Catalysed by glutamine synthetase: JHT90_01035, glnA (JHT90_02290), JHT90_10905.
* Reduced FMN <=> FMN. Reduced FMN + NAD+ <=> FMN + NADH + H+ (R05705, EC 1.5.1.36). Catalysed by flavin reductase (NADH): hpaC (JHT90_12475).
* Acetoacetate <=> (R)-3-Hydroxybutanoate. (R)-3-Hydroxybutanoate + NAD+ <=> Acetoacetate + NADH + H+ (R01361, EC 1.1.1.30). Catalysed by 3-hydroxybutyrate dehydrogenase: JHT90_03815.
* 1-Dephospho-KDO2-lipid A <=> 1-PEtN-KDO2-lipid A. Phosphatidylethanolamine + 1-Dephospho-KDO2-lipid A <=> Diacylglycerol + 1-PEtN-KDO2-lipid A (R12202, EC 2.7.8.43). Catalysed by lipid A ethanolaminephosphotransferase: eptA (JHT90_09260).
* N2-Succinyl-L-ornithine <=> N-Succinyl-L-glutamate 5-semialdehyde. N2-Succinyl-L-ornithine + 2-Oxoglutarate <=> N-Succinyl-L-glutamate 5-semialdehyde + L-Glutamate (R04217, EC 2.6.1.81). Catalysed by succinylornithine aminotransferase: JHT90_04890.
* L-Serine <=> Pyruvate. L-Serine <=> Pyruvate + Ammonia (R00220, EC 4.3.1.19). Catalysed by threonine dehydratase: ilvA.
* 3-Aminopropanal <=> beta-Alanine. 3-Aminopropanal + NAD+ + H2O <=> beta-Alanine + NADH + H+ (R00904, EC 1.2.1.3). Catalysed by aldehyde dehydrogenase (NAD+): JHT90_00970.
* 8-Amino-7-(carboxyamino)nonanoate <=> Dethiobiotin. 8-Amino-7-(carboxyamino)nonanoate + ATP <=> Dethiobiotin + ADP + Orthophosphate (R12934, EC 6.3.3.3). Catalysed by dethiobiotin synthetase: bioD.
* 1D-myo-Inositol 3-phosphate <=> myo-Inositol. 1D-myo-Inositol 3-phosphate + H2O <=> myo-Inositol + Orthophosphate (R01187, EC 3.1.3.25). Catalysed by myo-inositol-1(or 4)-monophosphatase: JHT90_05515.
* N4-Acetylaminobutanal <=> 4-Acetamidobutanoate. N4-Acetylaminobutanal + NAD+ + H2O <=> 4-Acetamidobutanoate + NADH + H+ (R05050, EC 1.2.1.3). Catalysed by aldehyde dehydrogenase (NAD+): JHT90_00970.
* (S)-Malate <=> Pyruvate + CO2. (S)-Malate + NADP+ <=> Pyruvate + CO2 + NADPH + H+ (R00216, EC 1.1.1.40). Catalysed by malate dehydrogenase (oxaloacetate-decarboxylating)(NADP+): JHT90_11215.
* UDP-alpha-D-galactose <=> UDP-glucose. UDP-glucose <=> UDP-alpha-D-galactose (R00291, EC 5.1.3.2). Catalysed by UDP-glucose 4-epimerase: galE (JHT90_05315).
* 1-Acyl-sn-glycerol 3-phosphate <=> Phosphatidate. Phosphatidate + CoA <=> 1-Acyl-sn-glycerol 3-phosphate + Acyl-CoA (R02241, EC 2.3.1.51). Catalysed by 1-acyl-sn-glycerol-3-phosphate acyltransferase: JHT90_05500, JHT90_13145.
* 2,5-Dioxopentanoate <=> 2-Oxoglutarate. 2,5-Dioxopentanoate + NADP+ + H2O <=> 2-Oxoglutarate + NADPH + H+ (R00264, EC 1.2.1.3). Catalysed by aldehyde dehydrogenase (NAD+): JHT90_00970.
* (S)-1-Pyrroline-5-carboxylate <=> L-Proline. L-Proline + NAD+ <=> (S)-1-Pyrroline-5-carboxylate + NADH + H+ (R01248, EC 1.5.1.2). Catalysed by pyrroline-5-carboxylate reductase: proC.
* L-Ornithine <=> D-Ornithine (R00672, EC 5.1.1.10). Catalysed by amino-acid racemase: JHT90_14565.
* L-Arogenate <=> L-Phenylalanine. L-Arogenate <=> L-Phenylalanine + H2O + CO2 (R00691, EC 4.2.1.51, 4.2.1.91). Catalysed by cyclohexadienyl dehydratase: JHT90_14755; chorismate mutase / prephenate dehydratase: pheA.
* L-Ornithine <=> Putrescine. L-Ornithine <=> Putrescine + CO2 (R00670, EC 4.1.1.17). Catalysed by ornithine decarboxylase: JHT90_04120.
* Hexadecanoic acid <=> Palmitoyl-CoA. ATP + Hexadecanoic acid + CoA <=> AMP + Palmitoyl-CoA + Diphosphate (R01280, EC 6.2.1.3). Catalysed by long-chain-fatty-acid---CoA ligase: JHT90_07360, JHT90_07365.
* Ubiquinone + NADH + H+ => Ubiquinol + NAD+. Ubiquinone + NADH + H+ + 4 H+ <=> Ubiquinol + NAD+ + 4 H+ (R11945, EC 7.1.1.2). Catalysed by NADH-quinone oxidoreductase subunit A: ndhC (JHT90_07760); NADH-quinone oxidoreductase subunit E: nuoE (JHT90_07775); NADH-quinone oxidoreductase subunit F: nuoF (JHT90_07780); NADH-quinone oxidoreductase subunit G: nuoG (JHT90_07785); NADH-quinone oxidoreductase subunit H: nuoH (JHT90_07790); NADH-quinone oxidoreductase subunit I: nuoI (JHT90_07795); NADH-quinone oxidoreductase subunit J: nuoJ (JHT90_07800); NADH-quinone oxidoreductase subunit K: nuoK (JHT90_07805); NADH-quinone oxidoreductase subunit L: nuoL (JHT90_07810); NADH-quinone oxidoreductase subunit M: nuoM (JHT90_07815); NADH-quinone oxidoreductase subunit N: nuoN (JHT90_07820); NADH-quinone oxidoreductase subunit C/D: nuoC (JHT90_07770).
* D-Ribose 5-phosphate <=> 5-Phospho-alpha-D-ribose 1-diphosphate. ATP + D-Ribose 5-phosphate <=> AMP + 5-Phospho-alpha-D-ribose 1-diphosphate (R01049, EC 2.7.6.1). Catalysed by ribose-phosphate pyrophosphokinase: JHT90_01015.
* D-Ribose 5-phosphate + D-Glyceraldehyde 3-phosphate + L-Glutamine <=> Pyridoxal phosphate. D-Ribose 5-phosphate + D-Glyceraldehyde 3-phosphate + L-Glutamine <=> Pyridoxal phosphate + L-Glutamate + 3 H2O + Orthophosphate (R10089, EC 4.3.3.6). Catalysed by pyridoxal 5'-phosphate synthase pdxS subunit: pdxS (JHT90_00790); pyridoxal 5'-phosphate synthase pdxT subunit: pdxT (JHT90_00795).
* 2-Oxoadipate <=> Glutaryl-CoA. 2-Oxoadipate + CoA + NAD+ <=> Glutaryl-CoA + CO2 + NADH + H+ (R01933, EC 1.2.1.-). Catalysed by dihydrolipoyl dehydrogenase: lpdA; 2-oxoglutarate dehydrogenase E2 component (dihydrolipoamide succinyltransferase): odhB.
* Malonyl-[acyl-carrier protein] + Hexadecanoyl-[acp] <=> 3-Oxostearoyl-[acp]. Hexadecanoyl-[acp] + Malonyl-[acyl-carrier protein] <=> 3-Oxostearoyl-[acp] + Acyl-carrier protein + CO2 (R07762, EC 2.3.1.179, 2.3.1.41). Catalysed by 3-oxoacyl-[acyl-carrier-protein] synthase I: fabB; 3-oxoacyl-[acyl-carrier-protein] synthase II: fabF.
* 3-Oxostearoyl-[acp] <=> (3R)-3-Hydroxyoctadecanoyl-[acyl-carrier protein]. 3-Oxostearoyl-[acp] + NADPH + H+ <=> (3R)-3-Hydroxyoctadecanoyl-[acyl-carrier protein] + NADP+ (R07763, EC 1.1.1.100). Catalysed by 3-oxoacyl-[acyl-carrier protein] reductase: fabG.
* (3R)-3-Hydroxyoctadecanoyl-[acyl-carrier protein] <=> (2E)-Octadecenoyl-[acp]. (3R)-3-Hydroxyoctadecanoyl-[acyl-carrier protein] <=> (2E)-Octadecenoyl-[acp] + H2O (R07764, EC 2.3.1.-, 4.2.1.-). Catalysed by 3-hydroxyacyl-[acyl-carrier-protein] dehydratase: fabZ.
* (2E)-Octadecenoyl-[acp] <=> Octadecanoyl-[acyl-carrier protein]. (2E)-Octadecenoyl-[acp] + NADH + H+ <=> Octadecanoyl-[acyl-carrier protein] + NAD+ (R07765, EC 1.3.1.9). Catalysed by enoyl-[acyl-carrier protein] reductase I: fabI, JHT90_14660.
* Retinol <=> Retinal. Retinol + NAD+ <=> Retinal + NADH + H+ (R02124, EC 1.1.1.1). Catalysed by S-(hydroxymethyl)glutathione dehydrogenase / alcohol dehydrogenase: JHT90_13475; alcohol dehydrogenase, propanol-preferring: adhP (JHT90_01670).
* CoA <=> Acyl-carrier protein. CoA + Apo-[acyl-carrier protein] <=> Adenosine 3',5'-bisphosphate + Acyl-carrier protein (R01625, EC 2.7.8.7, 2.7.8.-). Catalysed by enterobactin synthetase component D / holo-[acyl-carrier protein] synthase: JHT90_05405; 4'-phosphopantetheinyl transferase: JHT90_05995.
* Acetoacetyl-CoA <=> (S)-3-Hydroxybutanoyl-CoA. (S)-3-Hydroxybutanoyl-CoA + NADP+ <=> Acetoacetyl-CoA + NADPH + H+ (R01976, EC 1.1.1.157). Catalysed by 3-hydroxybutyryl-CoA dehydrogenase: JHT90_12560.
* (S)-3-Hydroxybutanoyl-CoA <=> (R)-3-Hydroxybutanoyl-CoA (R03276, EC 5.1.2.3). Catalysed by 3-hydroxyacyl-CoA dehydrogenase / enoyl-CoA hydratase / 3-hydroxybutyryl-CoA epimerase / enoyl-CoA isomerase: fadB.
* (R)-3-Hydroxybutanoyl-CoA <=> Poly-beta-hydroxybutyrate. n (R)-3-Hydroxybutanoyl-CoA <=> Poly-beta-hydroxybutyrate + n CoA (R04254, EC 2.3.1.304). Catalysed by poly[(R)-3-hydroxyalkanoate] polymerase subunit PhaC: phaC (JHT90_12270).
* 3-Oxopropanoate <=> beta-Alanine. beta-Alanine + 2-Oxoglutarate <=> 3-Oxopropanoate + L-Glutamate (R00908, EC 2.6.1.19). Catalysed by 4-aminobutyrate aminotransferase / (S)-3-amino-2-methylpropionate transaminase / 5-aminovalerate transaminase: JHT90_07680.
* Propanoyl-CoA <=> Propanoyl phosphate. Propanoyl-CoA + Orthophosphate <=> Propanoyl phosphate + CoA (R00921, EC 2.3.1.8). Catalysed by phosphate acetyltransferase: JHT90_00080; phosphate acetyltransferase: pta.
* Fumarate <=> L-Aspartate. L-Aspartate <=> Fumarate + Ammonia (R00490, EC 4.3.1.1). Catalysed by aspartate ammonia-lyase: aspA (JHT90_00600).
* L-Glutamate <=> L-Glutamine. L-Glutamine + H2O <=> L-Glutamate + Ammonia (R00256, EC 3.5.1.2, 6.3.5.5). Catalysed by glutaminase: glsA (JHT90_02245); carbamoyl-phosphate synthase large subunit: carB; carbamoyl-phosphate synthase small subunit: carA.
* 2-Oxoglutaramate <=> 2-Oxoglutarate. 2-Oxoglutaramate + H2O <=> 2-Oxoglutarate + Ammonia (R00269, EC 3.5.1.3). Catalysed by omega-amidase: JHT90_05060.
* L-Glutamate <=> D-Glutamate (R00260, EC 5.1.1.3). Catalysed by glutamate racemase: JHT90_03440.
* 2-Oxoglutarate <=> L-Glutamate. 2 L-Glutamate + NADP+ <=> L-Glutamine + 2-Oxoglutarate + NADPH + H+ (R00114, EC 1.4.1.13). Catalysed by glutamate synthase (NADPH) large chain: gltB; glutamate synthase (NADPH) small chain: JHT90_01295.
* L-Glutamate <=> (S)-1-Pyrroline-5-carboxylate. (S)-1-Pyrroline-5-carboxylate + NAD+ + 2 H2O <=> L-Glutamate + NADH + H+ (R00707, EC 1.2.1.88). Catalysed by RHH-type transcriptional regulator, proline utilization regulon repressor / proline dehydrogenase / delta 1-pyrroline-5-carboxylate dehydrogenase: putA.
* 2-Oxoglutarate <=> L-Glutamate. L-Glutamate + NAD+ + H2O <=> 2-Oxoglutarate + Ammonia + NADH + H+ (R00243, EC 1.4.1.2). Catalysed by glutamate dehydrogenase: JHT90_03025.
* L-erythro-4-Hydroxyglutamate <=> L-1-Pyrroline-3-hydroxy-5-carboxylate. L-1-Pyrroline-3-hydroxy-5-carboxylate + NAD+ + 2 H2O <=> L-erythro-4-Hydroxyglutamate + NADH + H+ (R04444, EC 1.2.1.88). Catalysed by RHH-type transcriptional regulator, proline utilization regulon repressor / proline dehydrogenase / delta 1-pyrroline-5-carboxylate dehydrogenase: putA.
* L-erythro-4-Hydroxyglutamate <=> L-1-Pyrroline-3-hydroxy-5-carboxylate. L-1-Pyrroline-3-hydroxy-5-carboxylate + NADP+ + 2 H2O <=> L-erythro-4-Hydroxyglutamate + NADPH + H+ (R04445, EC 1.2.1.88). Catalysed by RHH-type transcriptional regulator, proline utilization regulon repressor / proline dehydrogenase / delta 1-pyrroline-5-carboxylate dehydrogenase: putA.
* L-erythro-4-Hydroxyglutamate <=> L-4-Hydroxyglutamate semialdehyde. L-erythro-4-Hydroxyglutamate + NADH + H+ <=> L-4-Hydroxyglutamate semialdehyde + NAD+ + H2O (R05051, EC 1.2.1.88). Catalysed by RHH-type transcriptional regulator, proline utilization regulon repressor / proline dehydrogenase / delta 1-pyrroline-5-carboxylate dehydrogenase: putA.
* Pyridoxine <=> Pyridoxine phosphate. ATP + Pyridoxine <=> ADP + Pyridoxine phosphate (R01909, EC 2.7.1.35). Catalysed by pyridoxine kinase: pdxY (JHT90_09090).
* Ammonia <=> Hydroxylamine. Ammonia + NAD+ + H2O <=> Hydroxylamine + NADH + H+ (R00143, EC 1.7.99.1). Catalysed by hydroxylamine reductase: hcp (JHT90_07065).
* Acetate <=> Acetyl adenylate. ATP + Acetate <=> Diphosphate + Acetyl adenylate (R00316, EC 6.2.1.1). Catalysed by acetyl-CoA synthetase: acs.
* Acetyl adenylate <=> Acetyl-CoA. Acetyl adenylate + CoA <=> AMP + Acetyl-CoA (R00236, EC 6.2.1.1). Catalysed by acetyl-CoA synthetase: acs.
* Acetaldehyde <=> Acetate. Acetaldehyde + NAD+ + H2O <=> Acetate + NADH + H+ (R00710, EC 1.2.1.3). Catalysed by aldehyde dehydrogenase (NAD+): JHT90_00970; alcohol / (R,R)-butanediol / aldehyde dehydrogenase: JHT90_10655.
* Acetaldehyde <=> Phosphonoacetaldehyde. Phosphonoacetaldehyde + H2O <=> Acetaldehyde + Orthophosphate (R00747, EC 3.11.1.1). Catalysed by phosphonoacetaldehyde hydrolase: JHT90_00825.
* Pyruvate <=> Acetyl-CoA. Pyruvate + CoA + NAD+ <=> Acetyl-CoA + CO2 + NADH + H+ (R00209, EC 1.2.1.104). Catalysed by pyruvate dehydrogenase E1 component: aceE (JHT90_10990); dihydrolipoyl dehydrogenase: lpdA; pyruvate dehydrogenase E2 component (dihydrolipoyllysine-residue acetyltransferase): aceF (JHT90_10985).
* Pyruvate <=> (R)-Lactate. (R)-Lactate + Acceptor <=> Pyruvate + Reduced acceptor (R00297, EC 1.1.99.6). Catalysed by D-lactate dehydrogenase: JHT90_04630.
* Pyruvate <=> L-Cysteine. L-Cysteine + H2O <=> Hydrogen sulfide + Pyruvate + Ammonia (R00782, EC 4.4.1.13). Catalysed by cysteine-S-conjugate beta-lyase: JHT90_02790.
* L-Cystine <=> Thiocysteine. L-Cystine + H2O <=> Pyruvate + Ammonia + Thiocysteine (R02408, EC 4.4.1.13). Catalysed by cysteine-S-conjugate beta-lyase: JHT90_02790.
* D-Alanine <=> D-Alanyl-D-alanine. ATP + 2 D-Alanine <=> ADP + Orthophosphate + D-Alanyl-D-alanine (R01150, EC 6.3.2.4). Catalysed by D-alanine-D-alanine ligase: JHT90_11290.
* Pyruvate <=> Mercaptopyruvate. Mercaptopyruvate + Thioredoxin <=> Hydrogen sulfide + Pyruvate + Thioredoxin disulfide (R03105, EC 2.8.1.2). Catalysed by thiosulfate/3-mercaptopyruvate sulfurtransferase: JHT90_03515, JHT90_09190.
* L-Cysteine <=> D-Cysteine (R00903, EC 5.1.1.10). Catalysed by amino-acid racemase: JHT90_14565.
* Pyruvate <=> Acetate. Pyruvate + Ubiquinone + H2O <=> Acetate + Ubiquinol + CO2 (R03145, EC 1.2.5.1). Catalysed by pyruvate dehydrogenase (quinone): poxB (JHT90_05150).
* L-Cysteine + [Enzyme]-cysteine <=> [Enzyme]-S-sulfanylcysteine. [Enzyme]-cysteine + L-Cysteine <=> [Enzyme]-S-sulfanylcysteine + L-Alanine (R07460, EC 2.8.1.7). Catalysed by cysteine desulfurase: JHT90_03905.
* Sulfoacetaldehyde <=> 2-Hydroxyethanesulfonate. Sulfoacetaldehyde + NADPH + H+ <=> 2-Hydroxyethanesulfonate + NADP+ (R02600, EC 1.1.1.313). Catalysed by sulfoacetaldehyde reductase: JHT90_10540.
* Phosphoenolpyruvate <=> Pyruvate. Nucleoside triphosphate + Pyruvate <=> NDP + Phosphoenolpyruvate (R02320, EC 2.7.1.40). Catalysed by pyruvate kinase: pyk.
* L-Threonine O-3-phosphate <=> D-1-Aminopropan-2-ol O-phosphate. L-Threonine O-3-phosphate <=> D-1-Aminopropan-2-ol O-phosphate + CO2 (R06530, EC 4.1.1.81). Catalysed by threonine-phosphate decarboxylase: JHT90_04305.
* Glyoxylate <=> Glycolate. Glycolate + NAD+ <=> Glyoxylate + NADH + H+ (R00717, EC 1.1.1.29). Catalysed by glycerate dehydrogenase: JHT90_08685.
* 2-Oxoglutarate <=> Succinyl-CoA. 2-Oxoglutarate + CoA + NAD+ <=> Succinyl-CoA + CO2 + NADH + H+ (R08549, EC 1.2.1.105). Catalysed by 2-oxoglutarate dehydrogenase E1 component: JHT90_07210; dihydrolipoyl dehydrogenase: lpdA; 2-oxoglutarate dehydrogenase E2 component (dihydrolipoamide succinyltransferase): odhB.
* D-Glutamate <=> D-Glutamine. D-Glutamine + H2O <=> D-Glutamate + Ammonia (R01579, EC 3.5.1.2). Catalysed by glutaminase: glsA.
* L-Glutamine <=> D-Glutamine (R00579, EC 5.1.1.10). Catalysed by amino-acid racemase: JHT90_14565.
* Succinate semialdehyde <=> 2,4-Dihydroxyhept-2-enedioate. Succinate semialdehyde + Pyruvate <=> 2,4-Dihydroxyhept-2-enedioate (R01647, EC 4.1.2.52). Catalysed by 4-hydroxy-2-oxoheptanedioate aldolase: hpaI (JHT90_12445).
* 2-Methylprop-2-enoyl-CoA <=> (S)-3-Hydroxyisobutyryl-CoA. 2-Methylprop-2-enoyl-CoA + H2O <=> (S)-3-Hydroxyisobutyryl-CoA (R04224, EC 4.2.1.17). Catalysed by enoyl-CoA hydratase: JHT90_12565; 3-hydroxyacyl-CoA dehydrogenase / enoyl-CoA hydratase / 3-hydroxybutyryl-CoA epimerase / enoyl-CoA isomerase: fadB.
* (S)-Methylmalonate semialdehyde <=> Methylmalonate. (S)-Methylmalonate semialdehyde + NAD+ + H2O <=> Methylmalonate + NADH + H+ (R03869, EC 1.2.1.3). Catalysed by aldehyde dehydrogenase (NAD+): JHT90_00970.
* (S)-Methylmalonate semialdehyde <=> L-3-Aminoisobutanoate. L-3-Aminoisobutanoate + 2-Oxoglutarate <=> (S)-Methylmalonate semialdehyde + L-Glutamate (R04188, EC 2.6.1.22). Catalysed by 4-aminobutyrate aminotransferase / (S)-3-amino-2-methylpropionate transaminase / 5-aminovalerate transaminase: JHT90_07680.
* D-Phenylalanine <=> Phenylpyruvate. D-Phenylalanine + H2O + Quinone <=> Phenylpyruvate + Ammonia + Hydroquinone (R01374, EC 1.4.5.1). Catalysed by D-amino-acid dehydrogenase: JHT90_01330.
* (S)-4-Hydroxymandelate <=> 4-Hydroxyphenylglyoxylate. (S)-4-Hydroxymandelate + Oxygen <=> 4-Hydroxyphenylglyoxylate + Hydrogen peroxide (R06633, EC 1.1.3.46). Catalysed by 4-hydroxymandelate oxidase: JHT90_12855.
* 4-Hydroxyphenylacetate <=> 3,4-Dihydroxyphenylacetate. 4-Hydroxyphenylacetate + Oxygen + NADH + H+ <=> 3,4-Dihydroxyphenylacetate + NAD+ + H2O (R02698, EC 1.14.14.9). Catalysed by 4-hydroxyphenylacetate 3-monooxygenase: hpaB (JHT90_12470), hpaB (JHT90_13905); flavin reductase (NADH): hpaC.
* Itaconate <=> Itaconyl-CoA. ATP + Itaconate + CoA <=> ADP + Orthophosphate + Itaconyl-CoA (R02404, EC 6.2.1.5). Catalysed by succinyl-CoA synthetase alpha subunit: sucD; succinyl-CoA synthetase beta subunit: sucC.
* GTP <=> Guanosine 3'-diphosphate 5'-triphosphate. ATP + GTP <=> AMP + Guanosine 3'-diphosphate 5'-triphosphate (R00429, EC 2.7.6.5). Catalysed by GTP pyrophosphokinase: relA (JHT90_03240); GTP diphosphokinase / guanosine-3',5'-bis(diphosphate) 3'-diphosphatase: JHT90_13130.
* Guanosine 3'-diphosphate 5'-triphosphate <=> Guanosine 3',5'-bis(diphosphate). Guanosine 3'-diphosphate 5'-triphosphate + H2O <=> Guanosine 3',5'-bis(diphosphate) + Orthophosphate (R03409, EC 3.6.1.11, 3.6.1.40). Catalysed by exopolyphosphatase / guanosine-5'-triphosphate,3'-diphosphate pyrophosphatase: ppx (JHT90_01065).
* Guanosine 3',5'-bis(diphosphate) <=> GDP. Guanosine 3',5'-bis(diphosphate) + H2O <=> GDP + Diphosphate (R00336, EC 3.1.7.2). Catalysed by GTP diphosphokinase / guanosine-3',5'-bis(diphosphate) 3'-diphosphatase: JHT90_13130.
* GDP <=> GTP. GTP + Pyruvate <=> GDP + Phosphoenolpyruvate (R00430, EC 2.7.1.40). Catalysed by pyruvate kinase: pyk.
* GTP <=> 3',5'-Cyclic GMP. GTP <=> 3',5'-Cyclic GMP + Diphosphate (R00434, EC 4.6.1.1). Catalysed by adenylate cyclase: JHT90_05085.
* Guanine <=> GMP. GMP + Diphosphate <=> Guanine + 5-Phospho-alpha-D-ribose 1-diphosphate (R01229, EC 2.4.2.8). Catalysed by hypoxanthine phosphoribosyltransferase: JHT90_08835.
* Xanthine <=> Xanthosine 5'-phosphate. Xanthosine 5'-phosphate + Diphosphate <=> Xanthine + 5-Phospho-alpha-D-ribose 1-diphosphate (R02142, EC 2.4.2.8). Catalysed by hypoxanthine phosphoribosyltransferase: JHT90_08835.
* Xanthosine 5'-phosphate <=> Xanthosine. Xanthosine 5'-phosphate + H2O <=> Xanthosine + Orthophosphate (R02719, EC 3.1.3.5). Catalysed by 5'/3'-nucleotidase: surE.
* Xanthosine <=> Xanthine. Xanthosine + Orthophosphate <=> Xanthine + alpha-D-Ribose 1-phosphate (R02297, EC 2.4.2.1). Catalysed by purine/pyrimidine-nucleoside phosphorylase: JHT90_10675.
* dGTP <=> dGMP. dGTP + H2O <=> dGMP + Diphosphate (R01855, EC 3.6.1.-). Catalysed by XTP/dITP diphosphohydrolase: rdgB (JHT90_04910).
* dGTP <=> Deoxyguanosine. dGTP + H2O <=> Deoxyguanosine + Triphosphate (R01856, EC 3.1.5.1). Catalysed by dGTPase: JHT90_10495.
* Deoxyguanosine <=> dGMP. dGMP + H2O <=> Deoxyguanosine + Orthophosphate (R01968, EC 3.1.3.5). Catalysed by 5'/3'-nucleotidase: surE.
* GTP <=> dGTP. GTP + Formate <=> dGTP + CO2 + H2O (R11633, EC 1.1.98.6). Catalysed by ribonucleoside-triphosphate reductase (formate): JHT90_02830.
* Dihydrofolate <=> Folate. Dihydrofolate + NAD+ <=> Folate + NADH + H+ (R02235, EC 1.5.1.3). Catalysed by dihydrofolate reductase: JHT90_03545.
* Folate <=> Tetrahydrofolate. Tetrahydrofolate + 2 NAD+ <=> Folate + 2 NADH + 2 H+ (R00937, EC 1.5.1.3). Catalysed by dihydrofolate reductase: JHT90_03545.
* Tetrahydrofolate <=> 10-Formyltetrahydrofolate. 10-Formyltetrahydrofolate + H2O <=> Formate + Tetrahydrofolate (R00944, EC 3.5.1.10). Catalysed by formyltetrahydrofolate deformylase: purU (JHT90_12310).
* Folinic acid <=> 5,10-Methenyltetrahydrofolate. ATP + Folinic acid + H+ <=> ADP + Orthophosphate + 5,10-Methenyltetrahydrofolate (R02301, EC 6.3.3.2). Catalysed by 5-formyltetrahydrofolate cyclo-ligase: JHT90_09330.
* Tetrahydrofolate <=> 10-Formyltetrahydrofolate. L-Methionyl-tRNA + 10-Formyltetrahydrofolate <=> Tetrahydrofolate + N-Formylmethionyl-tRNA (R03940, EC 2.1.2.9). Catalysed by methionyl-tRNA formyltransferase: fmt (JHT90_03730).
* Tetrahydrofolate <=> 5,10-Methenyltetrahydrofolate. 5'-Phosphoribosylglycinamide + 5,10-Methenyltetrahydrofolate + H2O <=> 5'-Phosphoribosyl-N-formylglycinamide + Tetrahydrofolate (R04326, EC 2.1.2.2). Catalysed by phosphoribosylglycinamide formyltransferase 1: purN.
* Folate <=> Tetrahydrofolate. Tetrahydrofolate + 2 NADP+ <=> Folate + 2 NADPH + 2 H+ (R00940, EC 1.5.1.3). Catalysed by dihydrofolate reductase: JHT90_03545.
* Dihydrofolate <=> Folate. Dihydrofolate + NADP+ <=> Folate + NADPH + H+ (R02236, EC 1.5.1.3). Catalysed by dihydrofolate reductase: JHT90_03545.
* L-Methionine <=> Methanethiol. O-Acetyl-L-homoserine + Methanethiol <=> L-Methionine + Acetate (R00651, EC 2.5.1.49). Catalysed by O-acetylhomoserine (thiol)-lyase: JHT90_10895.
* Thiosulfate <=> Sulfite. Thiosulfate + Cyanide ion <=> Sulfite + Thiocyanate (R01931, EC 2.8.1.1). Catalysed by thiosulfate/3-mercaptopyruvate sulfurtransferase: JHT90_03515, JHT90_09190.
* P1,P4-Bis(5'-adenosyl)tetraphosphate <=> ADP. P1,P4-Bis(5'-adenosyl)tetraphosphate + H2O <=> 2 ADP (R00125, EC 3.6.1.41). Catalysed by bis(5'-nucleosyl)-tetraphosphatase (symmetrical): JHT90_12385.
* Adenosine <=> Adenine. Adenosine + Orthophosphate <=> Adenine + alpha-D-Ribose 1-phosphate (R01561, EC 2.4.2.1). Catalysed by purine-nucleoside/S-methyl-5'-thioadenosine phosphorylase / adenosine deaminase: pgeF; purine/pyrimidine-nucleoside phosphorylase: JHT90_10675.
* ATP <=> 3',5'-Cyclic AMP. ATP <=> 3',5'-Cyclic AMP + Diphosphate (R00089, EC 4.6.1.1). Catalysed by adenylate cyclase: JHT90_05085.
* 3',5'-Cyclic AMP <=> AMP. 3',5'-Cyclic AMP + H2O <=> AMP (R00191, EC 3.1.4.53). Catalysed by 3',5'-cyclic-AMP phosphodiesterase: cpdA (JHT90_01050).
* dATP <=> dADP. dATP + Pyruvate <=> dADP + Phosphoenolpyruvate (R01138, EC 2.7.1.40). Catalysed by pyruvate kinase: pyk.
* dADP <=> dAMP. ATP + dAMP <=> ADP + dADP (R01547, EC 2.7.4.3). Catalysed by adenylate kinase: adk.
* dAMP <=> Deoxyadenosine. dAMP + H2O <=> Deoxyadenosine + Orthophosphate (R02088, EC 3.1.3.5). Catalysed by 5'/3'-nucleotidase: surE.
* ATP <=> dATP. ATP + Formate <=> dATP + CO2 + H2O (R11634, EC 1.1.98.6). Catalysed by ribonucleoside-triphosphate reductase (formate): JHT90_02830.
* Methanesulfonic acid <=> Sulfite. Methanesulfonic acid + Reduced FMN + Oxygen <=> FMN + Sulfite + H2O + Formaldehyde (R10206, EC 1.14.14.34, 1.14.14.5). Catalysed by FMN reductase: ssuE (JHT90_07260); alkanesulfonate monooxygenase: ssuD (JHT90_07250).
* Cob(I)yrinate a,c diamide <=> Adenosyl cobyrinate a,c diamide. Cob(I)yrinate a,c diamide + ATP <=> Adenosyl cobyrinate a,c diamide + Triphosphate (R05220, EC 2.5.1.17). Catalysed by cob(I)alamin adenosyltransferase: JHT90_04190, JHT90_06900.
* Hypoxanthine <=> Adenine. Adenine + H2O <=> Hypoxanthine + Ammonia (R01244, EC 3.5.4.2). Catalysed by adenine deaminase: JHT90_04995.
* IMP <=> Hypoxanthine. IMP + Diphosphate <=> Hypoxanthine + 5-Phospho-alpha-D-ribose 1-diphosphate (R01132, EC 2.4.2.8). Catalysed by hypoxanthine phosphoribosyltransferase: JHT90_08835.
* Dimethylallyl diphosphate <=> tRNA containing 6-isopentenyladenosine. Dimethylallyl diphosphate + tRNA adenine <=> Diphosphate + tRNA containing 6-isopentenyladenosine (R01122, EC 2.5.1.75). Catalysed by tRNA dimethylallyltransferase: miaA (JHT90_13750).
* 3-Methyl-2-oxobutanoic acid <=> L-Valine. L-Valine + Pyruvate <=> 3-Methyl-2-oxobutanoic acid + L-Alanine (R01215, EC 2.6.1.66). Catalysed by alanine-synthesizing transaminase: JHT90_01570.
* D-Fructose 1-phosphate <=> Glycerone phosphate. D-Fructose 1-phosphate <=> Glycerone phosphate + D-Glyceraldehyde (R02568, EC 4.1.2.13). Catalysed by fructose-bisphosphate aldolase, class II: fba.
* CTP <=> CMP. CTP + H2O <=> CMP + Diphosphate (R00515, EC 3.6.1.-). Catalysed by nucleoside triphosphate pyrophosphatase: maf (JHT90_03065).
* CMP <=> Cytidine. CMP + H2O <=> Cytidine + Orthophosphate (R00511, EC 3.1.3.5). Catalysed by 5'/3'-nucleotidase: surE.
* Cytidine <=> Cytosine. Cytidine + Orthophosphate <=> Cytosine + alpha-D-Ribose 1-phosphate (R02296, EC 2.4.2.2). Catalysed by purine/pyrimidine-nucleoside phosphorylase: JHT90_10675.
* CDP <=> CMP. ATP + CMP <=> ADP + CDP (R00512, EC 2.7.4.25). Catalysed by CMP/dCMP kinase: cmk (JHT90_05645).
* dCTP <=> dUTP. dCTP + H2O <=> dUTP + Ammonia (R02325, EC 3.5.4.13). Catalysed by dCTP deaminase: JHT90_07280.
* dUDP <=> dUMP. ATP + dUMP <=> ADP + dUDP (R02098, EC 2.7.4.9). Catalysed by dTMP kinase: JHT90_08750.
* dUTP <=> UTP. UTP + Formate <=> dUTP + CO2 + H2O (R11635, EC 1.1.98.6). Catalysed by ribonucleoside-triphosphate reductase (formate): JHT90_02830.
* CTP <=> dCTP. CTP + Formate <=> dCTP + CO2 + H2O (R11636, EC 1.1.98.6). Catalysed by ribonucleoside-triphosphate reductase (formate): JHT90_02830.
* L-Serine <=> D-Serine (R00589, EC 5.1.1.10). Catalysed by amino-acid racemase: JHT90_14565.
* D-Serine <=> Pyruvate. D-Serine <=> Pyruvate + Ammonia (R00221, EC 4.3.1.18). Catalysed by D-serine dehydratase: dsdA (JHT90_10575).
* L-Serine <=> 5,10-Methylenetetrahydromethanopterin. L-Serine + 5,6,7,8-Tetrahydromethanopterin <=> 5,10-Methylenetetrahydromethanopterin + Glycine + H2O (R09099, EC 2.1.2.1). Catalysed by glycine hydroxymethyltransferase: JHT90_08845.
* N-Acetyl-D-glucosamine <=> N-Acetyl-alpha-D-glucosamine 1-phosphate. N-Acetyl-D-glucosamine + ATP <=> N-Acetyl-alpha-D-glucosamine 1-phosphate + ADP (R08968, EC 2.7.1.162, 2.7.1.-). Catalysed by N-acetylmuramate 1-kinase: JHT90_04610.
* Chitobiose <=> N-Acetyl-D-glucosamine. Chitobiose + H2O <=> 2 N-Acetyl-D-glucosamine (R00022, EC 3.2.1.52). Catalysed by beta-N-acetylhexosaminidase: nagZ (JHT90_03365).
* Uroporphyrinogen I <=> Coproporphyrinogen I. Uroporphyrinogen I <=> Coproporphyrinogen I + 4 CO2 (R04972, EC 4.1.1.37). Catalysed by uroporphyrinogen decarboxylase: hemE.
* Heme <=> Heme O. Heme + H2O + trans,trans-Farnesyl diphosphate <=> Heme O + Diphosphate (R07411, EC 2.5.1.141). Catalysed by heme o synthase: cyoE (JHT90_00875).
* Hydroxyproline <=> L-1-Pyrroline-3-hydroxy-5-carboxylate. Hydroxyproline + NAD+ <=> L-1-Pyrroline-3-hydroxy-5-carboxylate + NADH + H+ (R03291, EC 1.5.1.2). Catalysed by pyrroline-5-carboxylate reductase: proC.
* Hydroxyproline <=> L-1-Pyrroline-3-hydroxy-5-carboxylate. Hydroxyproline + NADP+ <=> L-1-Pyrroline-3-hydroxy-5-carboxylate + NADPH + H+ (R03293, EC 1.5.1.2). Catalysed by pyrroline-5-carboxylate reductase: proC.
* UMP <=> UTP. UTP + H2O <=> UMP + Diphosphate (R00662, EC 3.6.1.-). Catalysed by nucleoside triphosphate pyrophosphatase: maf.
* UMP <=> Uridine. UMP + H2O <=> Uridine + Orthophosphate (R00963, EC 3.1.3.5). Catalysed by 5'/3'-nucleotidase: surE.
* UMP <=> Uracil. UMP + Diphosphate <=> Uracil + 5-Phospho-alpha-D-ribose 1-diphosphate (R00966, EC 2.4.2.9). Catalysed by uracil phosphoribosyltransferase: upp (JHT90_08815); pyrimidine operon attenuation protein / uracil phosphoribosyltransferase: pyrR (JHT90_08035).
* Thiamin diphosphate <=> Thiamin monophosphate. Thiamin diphosphate + H2O <=> Thiamin monophosphate + Orthophosphate (R00615, EC 3.6.1.-). Catalysed by ribosome biogenesis GTPase / thiamine phosphate phosphatase: rsgA.
* Thiamin diphosphate <=> Thiamin triphosphate. Thiamin diphosphate + ADP <=> Thiamin triphosphate + AMP (R11319, EC 2.7.4.3). Catalysed by adenylate kinase: adk.
* Inositol 1-phosphate <=> myo-Inositol. Inositol 1-phosphate + H2O <=> myo-Inositol + Orthophosphate (R01185, EC 3.1.3.25). Catalysed by myo-inositol-1(or 4)-monophosphatase: JHT90_05515.
* Menaquinone <=> Menaquinol. Menaquinone + H+ + NADH <=> Menaquinol + NAD+ (R02964, EC 1.6.5.2). Catalysed by NAD(P)H dehydrogenase (quinone): JHT90_07370.
* 2-Polyprenyl-6-methoxyphenol <=> 2-Polyprenyl-6-methoxy-1,4-benzoquinone. 2-Polyprenyl-6-methoxyphenol + Oxygen <=> 2-Polyprenyl-6-methoxy-1,4-benzoquinone + H2O (R08773, EC 1.14.13.-). Catalysed by 2-octaprenyl-6-methoxyphenol hydroxylase: ubiH.
* 2-Polyprenyl-6-methoxy-1,4-benzoquinone <=> 2-Polyprenyl-3-methyl-6-methoxy-1,4-benzoquinone. 2-Polyprenyl-6-methoxy-1,4-benzoquinone + S-Adenosyl-L-methionine <=> 2-Polyprenyl-3-methyl-6-methoxy-1,4-benzoquinone + S-Adenosyl-L-homocysteine (R08774). Catalysed by demethylmenaquinone methyltransferase / 2-methoxy-6-polyprenyl-1,4-benzoquinol methylase: ubiE.
* 2-Polyprenyl-3-methyl-6-methoxy-1,4-benzoquinone <=> 2-Polyprenyl-3-methyl-5-hydroxy-6-methoxy-1,4-benzoquinone. 2-Polyprenyl-3-methyl-6-methoxy-1,4-benzoquinone + Reduced acceptor + Oxygen <=> 2-Polyprenyl-3-methyl-5-hydroxy-6-methoxy-1,4-benzoquinone + Acceptor + H2O (R08775, EC 1.14.13.-). Catalysed by 3-demethoxyubiquinol 3-hydroxylase: coq7.
* Links Ubiquinol and Ubiquinone. 2 Ubiquinol + Oxygen + 4 H+ <=> 2 Ubiquinone + 2 H2O + 4 H+ (R11325, EC 7.1.1.7). Catalysed by cytochrome bd ubiquinol oxidase subunit I: JHT90_07055; cytochrome bd ubiquinol oxidase subunit II: cydB (JHT90_07050).
* Links Ubiquinol and Ubiquinone. 2 Ubiquinol + Oxygen + 8 H+ <=> 2 Ubiquinone + 2 H2O + 8 H+ (R11335, EC 7.1.1.3). Catalysed by cytochrome o ubiquinol oxidase subunit II: cyoA (JHT90_00855); cytochrome o ubiquinol oxidase subunit I: cyoB (JHT90_00860).
* meso-2,6-Diaminoheptanedioate <=> UDP-N-acetylmuramoyl-L-alanyl-gamma-D-glutamyl-meso-2,6-diaminopimelate. ATP + UDP-N-acetylmuramoyl-L-alanyl-D-glutamate + meso-2,6-Diaminoheptanedioate <=> ADP + Orthophosphate + UDP-N-acetylmuramoyl-L-alanyl-gamma-D-glutamyl-meso-2,6-diaminopimelate (R02788, EC 6.3.2.13). Catalysed by UDP-N-acetylmuramoyl-L-alanyl-D-glutamate--2,6-diaminopimelate ligase: JHT90_11325.
* UDP-N-acetylmuramoyl-L-alanyl-gamma-D-glutamyl-meso-2,6-diaminopimelate <=> UDP-N-acetylmuramoyl-L-alanyl-D-glutamyl-6-carboxy-L-lysyl-D-alanyl-D-alanine. ATP + UDP-N-acetylmuramoyl-L-alanyl-gamma-D-glutamyl-meso-2,6-diaminopimelate + D-Alanyl-D-alanine <=> ADP + Orthophosphate + UDP-N-acetylmuramoyl-L-alanyl-D-glutamyl-6-carboxy-L-lysyl-D-alanyl-D-alanine (R04617, EC 6.3.2.10). Catalysed by UDP-N-acetylmuramoyl-tripeptide--D-alanyl-D-alanine ligase: JHT90_11320.
* UDP-N-acetylmuramoyl-L-alanyl-D-glutamyl-6-carboxy-L-lysyl-D-alanyl-D-alanine <=> Undecaprenyl-diphospho-N-acetylmuramoyl-L-alanyl-D-glutamyl-meso-2,6-diaminopimeloyl-D-alanyl-D-alanine. UDP-N-acetylmuramoyl-L-alanyl-D-glutamyl-6-carboxy-L-lysyl-D-alanyl-D-alanine + di-trans,poly-cis-Undecaprenyl phosphate <=> UMP + Undecaprenyl-diphospho-N-acetylmuramoyl-L-alanyl-D-glutamyl-meso-2,6-diaminopimeloyl-D-alanyl-D-alanine (R05630, EC 2.7.8.13). Catalysed by phospho-N-acetylmuramoyl-pentapeptide-transferase: JHT90_11315.
* Undecaprenyl-diphospho-N-acetylmuramoyl-L-alanyl-D-glutamyl-meso-2,6-diaminopimeloyl-D-alanyl-D-alanine <=> Undecaprenyl-diphospho-N-acetylmuramoyl-(N-acetylglucosamine)-L-alanyl-D-glutamyl-meso-2,6-diaminopimeloyl-D-alanyl-D-alanine. Undecaprenyl-diphospho-N-acetylmuramoyl-L-alanyl-D-glutamyl-meso-2,6-diaminopimeloyl-D-alanyl-D-alanine + UDP-N-acetyl-alpha-D-glucosamine <=> Undecaprenyl-diphospho-N-acetylmuramoyl-(N-acetylglucosamine)-L-alanyl-D-glutamyl-meso-2,6-diaminopimeloyl-D-alanyl-D-alanine + UDP (R05032, EC 2.4.1.227). Catalysed by UDP-N-acetylglucosamine--N-acetylmuramyl-(pentapeptide) pyrophosphoryl-undecaprenol N-acetylglucosamine transferase: murG (JHT90_11300).
* UDP-glucose <=> alpha,alpha'-Trehalose 6-phosphate. UDP-glucose + alpha-D-Glucose 6-phosphate <=> UDP + alpha,alpha'-Trehalose 6-phosphate (R02737, EC 2.4.1.15). Catalysed by trehalose 6-phosphate synthase: JHT90_14065.
* D-Glucuronolactone <=> D-Glucarate. D-Glucuronolactone + NAD+ + 2 H2O <=> D-Glucarate + NADH + H+ (R02957, EC 1.2.1.3). Catalysed by aldehyde dehydrogenase (NAD+): JHT90_00970.
* O-Succinyl-L-homoserine <=> L-Homocysteine. O-Succinyl-L-homoserine + Hydrogen sulfide <=> L-Homocysteine + Succinate (R01288, EC 2.5.1.-). Catalysed by O-succinylhomoserine sulfhydrylase: JHT90_05130.
* Indole-3-acetaldehyde <=> Indole-3-acetate. Indole-3-acetaldehyde + NAD+ + H2O <=> Indole-3-acetate + NADH + H+ (R02678, EC 1.2.1.3). Catalysed by aldehyde dehydrogenase (NAD+): JHT90_00970.
* 4-Hydroxybenzoyl-CoA <=> 4-Hydroxybenzoate. 4-Hydroxybenzoyl-CoA + H2O <=> 4-Hydroxybenzoate + CoA (R01301, EC 3.1.2.23). Catalysed by 4-hydroxybenzoyl-CoA thioesterase: JHT90_02435.
* 3-Hydroxyanthranilate <=> Cinnavalininate. 2 3-Hydroxyanthranilate + 4 Oxygen <=> Cinnavalininate + 2 Superoxide + 2 Hydrogen peroxide + 2 H+ (R02670, EC 1.11.1.6). Catalysed by catalase: JHT90_07315, JHT90_10065, JHT90_12370, katE (JHT90_14600).
* Nicotinate D-ribonucleotide <=> Nicotinate. Nicotinate D-ribonucleotide + Diphosphate + ADP + Orthophosphate <=> Nicotinate + 5-Phospho-alpha-D-ribose 1-diphosphate + ATP + H2O + H+ (R01724, EC 6.3.4.21). Catalysed by nicotinate phosphoribosyltransferase: pncB (JHT90_09170).
* Nicotinate <=> Nicotinamide. Nicotinamide + H2O <=> Nicotinate + Ammonia (R01268, EC 3.5.1.19). Catalysed by nicotinamidase/pyrazinamidase: JHT90_09175.

Name of this pathway: Metabolic pathways - Entomomonas asaccharolytica
KEGG pathway eaz01100
